Phenylalanine metabolism in Methanococcus maripaludis (strain C6 / ATCC BAA-1332)
Subsystem of Path2Models BMID000000140729, a genome-scale metabolic model of Methanococcus maripaludis (strain C6 / ATCC BAA-1332). It holds 6 reactions and 10 genes.
The model assigns no subsystems; reactions are grouped by the KEGG pathway of their KEGG reaction, so a group may be only a fragment of its pathway. Arrows are two-way because the pipeline did not curate directions.

1. Phenylacetate:CoA ligase, EC 6.2.1.-, 6.2.1.30
   diphosphate(3-) + AMP + phenylacetyl-CoA(4-) <-> CoA + ATP + phenylacetate  (intracellular)
   Genes: MmarC6_0169 or MmarC6_0637 or MmarC6_0790 or MetaCyc_GHN2_169_MONOMER or MetaCyc_GHN2_645_MONOMER or MetaCyc_GHN2_799_MONOMER

2. L-Phenylalanine:2-oxoglutarate aminotransferase, EC 2.6.1.1, 2.6.1.24, 2.6.1.42, 2.6.1.5, 2.6.1.57, 2.6.1.58, 2.6.1.60, 2.6.1.7, 2.6.1.9
   2-oxoglutarate + L-phenylalanine <-> keto-phenylpyruvate + L-glutamate  (intracellular)
   Genes: MmarC6_1456 or MmarC6_1587 or MetaCyc_GHN2_1181_MONOMER

3. L-phenylalanine:NAD+ oxidoreductase (deaminating), EC 1.4.1.20, 1.4.1.9
   H2O + NAD(+) + L-phenylalanine <-> H(+) + NADH(2-) + NH4(+) + keto-phenylpyruvate  (intracellular)
   Genes: MmarC6_1456 or MmarC6_1587

4. acetaldehyde:NAD+ oxidoreductase (CoA-acetylating), EC 1.2.1.10
   H(+) + NADH(2-) + acetyl-CoA(4-) <-> CoA + acetaldehyde + NAD(+)  (intracellular)
   Genes: MetaCyc_GHN2_1226_MONOMER

5. L-Phenylalanine:oxygen oxidoreductase (deaminating), EC 1.4.3.2
   H2O + dioxygen + L-phenylalanine <-> NH4(+) + keto-phenylpyruvate + hydrogen peroxide  (intracellular)
   Genes: MmarC6_1456 or MmarC6_1587

6. L-phenylalanine:pyruvate aminotransferase, EC 2.6.1.58
   pyruvate + L-phenylalanine <-> keto-phenylpyruvate + L-alanine zwitterion  (intracellular)
   Genes: MmarC6_1456 or MmarC6_1587